A KEGG organism pathway
Organism: Gemella sp. ND 6198 (Prokaryotes > Bacteria > Bacilli > Gemella)
Projected from a reference pathway through KEGG orthologs, so not all of it need apply to this organism.
Only part of this genome's gene assignments is listed here. (part 2 of 2)

## Further reactions
- L-Serine <=> O-Acetyl-L-serine. L-Serine + Acetyl-CoA <=> O-Acetyl-L-serine + CoA (R00586, EC 2.3.1.30). Catalysed by serine O-acetyltransferase: cysE (CG018_01615).
- Ammonia <=> L-Glutamine. ATP + L-Glutamate + Ammonia <=> ADP + Orthophosphate + L-Glutamine (R00253, EC 6.3.1.2). Catalysed by glutamine synthetase: glnA (CG018_07970).
- L-Serine <=> Pyruvate. L-Serine <=> Pyruvate + Ammonia (R00220, EC 4.3.1.17). Catalysed by L-serine dehydratase: sdaAA (CG018_08130), sdaAB (CG018_08135).
- 3-Aminopropanal <=> beta-Alanine. 3-Aminopropanal + NAD+ + H2O <=> beta-Alanine + NADH + H+ (R00904, EC 1.2.1.3). Catalysed by aldehyde dehydrogenase (NAD+): CG018_07065.
- S-Adenosyl-L-methionine <=> S-Adenosyl-L-homocysteine. S-Adenosyl-L-methionine + DNA cytosine <=> S-Adenosyl-L-homocysteine + 5-Methylcytosine in DNA (R04858, EC 2.1.1.37). Catalysed by DNA (cytosine-5)-methyltransferase 1: CG018_04605.
- N4-Acetylaminobutanal <=> 4-Acetamidobutanoate. N4-Acetylaminobutanal + NAD+ + H2O <=> 4-Acetamidobutanoate + NADH + H+ (R05050, EC 1.2.1.3). Catalysed by aldehyde dehydrogenase (NAD+): CG018_07065.
- Dihydrolipoylprotein <=> Lipoylprotein. Dihydrolipoylprotein + NAD+ <=> Lipoylprotein + NADH + H+ (R03815, EC 1.8.1.4). Catalysed by dihydrolipoyl dehydrogenase: lpdA.
- 1-Acyl-sn-glycerol 3-phosphate <=> Phosphatidate. Phosphatidate + CoA <=> 1-Acyl-sn-glycerol 3-phosphate + Acyl-CoA (R02241, EC 2.3.1.51). Catalysed by 1-acyl-sn-glycerol-3-phosphate acyltransferase: CG018_06310.
- 2,5-Dioxopentanoate <=> 2-Oxoglutarate. 2,5-Dioxopentanoate + NADP+ + H2O <=> 2-Oxoglutarate + NADPH + H+ (R00264, EC 1.2.1.3). Catalysed by aldehyde dehydrogenase (NAD+): CG018_07065.
- Chorismate <=> Prephenate (R01715, EC 5.4.99.5). Catalysed by chorismate mutase: CG018_04425.
- CDP-diacylglycerol <=> Phosphatidylserine. CDP-diacylglycerol + L-Serine <=> CMP + Phosphatidylserine (R01800, EC 2.7.8.8). Catalysed by CDP-diacylglycerol---serine O-phosphatidyltransferase: pssA (CG018_00145).
- Dihydrolipoylprotein <=> Enzyme N6-(dihydrolipoyl)lysine. Dihydrolipoylprotein + Lipoyl-carrier protein E2 <=> Glycine cleavage system H + Enzyme N6-(dihydrolipoyl)lysine (R12432, EC 2.3.1.204). Catalysed by lipoyl-[GcvH]:protein N-lipoyltransferase: CG018_06955.
- Starch <=> D-Glucose 1-phosphate. Starch + Orthophosphate <=> Amylose + D-Glucose 1-phosphate (R02111, EC 2.4.1.1). Catalysed by 4-alpha-glucanotransferase: malQ (CG018_04355).
- 2-Oxoadipate <=> Glutaryl-CoA. 2-Oxoadipate + CoA + NAD+ <=> Glutaryl-CoA + CO2 + NADH + H+ (R01933, EC 1.2.1.-). Catalysed by dihydrolipoyl dehydrogenase: lpdA.
- Octanoic acid <=> [Lipoyl-carrier protein E2]-N6-octanoyl-L-lysine. ATP + Octanoic acid + Lipoyl-carrier protein E2 <=> [Lipoyl-carrier protein E2]-N6-octanoyl-L-lysine + AMP + Diphosphate (R12429, EC 6.3.1.20). Catalysed by lipoate---protein ligase: CG018_00450.
- CoA <=> Acyl-carrier protein. CoA + Apo-[acyl-carrier protein] <=> Adenosine 3',5'-bisphosphate + Acyl-carrier protein (R01625, EC 2.7.8.7). Catalysed by holo-[acyl-carrier protein] synthase: acpS (CG018_04340).
- Propanoyl-CoA <=> Propanoyl phosphate. Propanoyl-CoA + Orthophosphate <=> Propanoyl phosphate + CoA (R00921, EC 2.3.1.8). Catalysed by phosphate acetyltransferase: pta.
- Glycolaldehyde <=> Glycolate. Glycolaldehyde + NAD+ + H2O <=> Glycolate + NADH + H+ (R01333, EC 1.2.1.21). Catalysed by lactaldehyde dehydrogenase / glycolaldehyde dehydrogenase: CG018_03550.
- Acetaldehyde <=> Acetate. Acetaldehyde + NAD+ + H2O <=> Acetate + NADH + H+ (R00710, EC 1.2.1.3). Catalysed by aldehyde dehydrogenase (NAD+): CG018_07065.
- Methylglyoxal <=> Pyruvate. Methylglyoxal + NAD+ + H2O <=> Pyruvate + NADH + H+ (R00203, EC 1.2.1.22). Catalysed by lactaldehyde dehydrogenase / glycolaldehyde dehydrogenase: CG018_03550.
- Pyruvate <=> Acetyl-CoA. Acetyl-CoA + Formate <=> CoA + Pyruvate (R00212, EC 2.3.1.54). Catalysed by formate C-acetyltransferase: pflB (CG018_00835).
- Pyruvate <=> (S)-Lactate. (S)-Lactate + NAD+ <=> Pyruvate + NADH + H+ (R00703, EC 1.1.1.27). Catalysed by L-lactate dehydrogenase: CG018_02480.
- Pyruvate <=> (R)-Lactate. (R)-Lactate + NAD+ <=> Pyruvate + NADH + H+ (R00704, EC 1.1.1.28). Catalysed by D-lactate dehydrogenase: CG018_01510.
- Pyruvate <=> L-Cysteine. L-Cysteine + H2O <=> Hydrogen sulfide + Pyruvate + Ammonia (R00782, EC 4.4.1.13). Catalysed by cysteine-S-conjugate beta-lyase: CG018_00350.
- L-Cystine <=> Thiocysteine. L-Cystine + H2O <=> Pyruvate + Ammonia + Thiocysteine (R02408, EC 4.4.1.13). Catalysed by cysteine-S-conjugate beta-lyase: CG018_00350.
- D-Alanine <=> O-D-Alanyl-poly(ribitol phosphate). ATP + D-Alanine + Poly(ribitol phosphate) <=> AMP + Diphosphate + O-D-Alanyl-poly(ribitol phosphate) (R02718, EC 6.1.1.13). Catalysed by D-alanine--poly(phosphoribitol) ligase subunit 1: CG018_00990; D-alanine--poly(phosphoribitol) ligase subunit 2: dltC (CG018_00980).
- L-Cysteine + [Enzyme]-cysteine <=> [Enzyme]-S-sulfanylcysteine. [Enzyme]-cysteine + L-Cysteine <=> [Enzyme]-S-sulfanylcysteine + L-Alanine (R07460, EC 2.8.1.7). Catalysed by cysteine desulfurase: CG018_06320.
- Phosphoenolpyruvate <=> Pyruvate. Nucleoside triphosphate + Pyruvate <=> NDP + Phosphoenolpyruvate (R02320, EC 2.7.1.40). Catalysed by pyruvate kinase: CG018_00730, pyk.
- 2-Oxoglutarate <=> Succinyl-CoA. 2-Oxoglutarate + CoA + NAD+ <=> Succinyl-CoA + CO2 + NADH + H+ (R08549, EC 1.2.1.105). Catalysed by dihydrolipoyl dehydrogenase: lpdA.
- (S)-Methylmalonate semialdehyde <=> Methylmalonate. (S)-Methylmalonate semialdehyde + NAD+ + H2O <=> Methylmalonate + NADH + H+ (R03869, EC 1.2.1.3). Catalysed by aldehyde dehydrogenase (NAD+): CG018_07065.
- GTP <=> Guanosine 3'-diphosphate 5'-triphosphate. ATP + GTP <=> AMP + Guanosine 3'-diphosphate 5'-triphosphate (R00429, EC 2.7.6.5). Catalysed by GTP diphosphokinase / guanosine-3',5'-bis(diphosphate) 3'-diphosphatase: CG018_05230; GTP pyrophosphokinase: CG018_03000.
- Guanosine 3',5'-bis(diphosphate) <=> GDP. Guanosine 3',5'-bis(diphosphate) + H2O <=> GDP + Diphosphate (R00336, EC 3.1.7.2). Catalysed by GTP diphosphokinase / guanosine-3',5'-bis(diphosphate) 3'-diphosphatase: CG018_05230.
- GDP <=> GTP. GTP + Pyruvate <=> GDP + Phosphoenolpyruvate (R00430, EC 2.7.1.40). Catalysed by pyruvate kinase: CG018_00730, pyk.
- Guanine <=> GMP. GMP + Diphosphate <=> Guanine + 5-Phospho-alpha-D-ribose 1-diphosphate (R01229, EC 2.4.2.8). Catalysed by hypoxanthine phosphoribosyltransferase: hpt (CG018_02430).
- Xanthine <=> Xanthosine 5'-phosphate. Xanthosine 5'-phosphate + Diphosphate <=> Xanthine + 5-Phospho-alpha-D-ribose 1-diphosphate (R02142, EC 2.4.2.8). Catalysed by hypoxanthine phosphoribosyltransferase: hpt.
- Xanthosine <=> Xanthine. Xanthosine + Orthophosphate <=> Xanthine + alpha-D-Ribose 1-phosphate (R02297, EC 2.4.2.1). Catalysed by purine-nucleoside phosphorylase: deoD.
- Deoxyguanosine <=> Guanine. Deoxyguanosine + Orthophosphate <=> Guanine + 2-Deoxy-D-ribose 1-phosphate (R01969, EC 2.4.2.1). Catalysed by purine-nucleoside phosphorylase: deoD.
- Tetrahydrofolate <=> 5,10-Methenyltetrahydrofolate. 5'-Phosphoribosylglycinamide + 5,10-Methenyltetrahydrofolate + H2O <=> 5'-Phosphoribosyl-N-formylglycinamide + Tetrahydrofolate (R04326, EC 2.1.2.2). Catalysed by phosphoribosylglycinamide formyltransferase 1: purN.
- Adenosine <=> Adenine. Adenosine + Orthophosphate <=> Adenine + alpha-D-Ribose 1-phosphate (R01561, EC 2.4.2.1). Catalysed by purine-nucleoside phosphorylase: deoD.
- dATP <=> dADP. dATP + Pyruvate <=> dADP + Phosphoenolpyruvate (R01138, EC 2.7.1.40). Catalysed by pyruvate kinase: CG018_00730, pyk.
- Deoxyadenosine <=> Adenine. Deoxyadenosine + Orthophosphate <=> Adenine + 2-Deoxy-D-ribose 1-phosphate (R02557, EC 2.4.2.1). Catalysed by purine-nucleoside phosphorylase: deoD.
- Hypoxanthine <=> Deoxyinosine. Deoxyinosine + Orthophosphate <=> Hypoxanthine + 2-Deoxy-D-ribose 1-phosphate (R02748, EC 2.4.2.1). Catalysed by purine-nucleoside phosphorylase: deoD.
- IMP <=> Hypoxanthine. IMP + Diphosphate <=> Hypoxanthine + 5-Phospho-alpha-D-ribose 1-diphosphate (R01132, EC 2.4.2.8). Catalysed by hypoxanthine phosphoribosyltransferase: hpt.
- 2-Oxobutanoate <=> Propanoyl-CoA. 2-Oxobutanoate + CoA <=> Propanoyl-CoA + Formate (R06987, EC 2.3.1.54). Catalysed by formate C-acetyltransferase: pflB.
- D-Fructose 1-phosphate <=> Glycerone phosphate. D-Fructose 1-phosphate <=> Glycerone phosphate + D-Glyceraldehyde (R02568, EC 4.1.2.13). Catalysed by fructose-bisphosphate aldolase, class II: fba.
- D-Mannose <=> D-Mannose 6-phosphate. Protein N(pi)-phospho-L-histidine + D-Mannose <=> Protein histidine + D-Mannose 6-phosphate (R02630, EC 2.7.1.191). Catalysed by mannose PTS system EIID component: CG018_00925.
- CMP <=> Cytidine. ATP + Cytidine <=> ADP + CMP (R00513, EC 2.7.1.48). Catalysed by uridine kinase: CG018_01545.
- CMP <=> Cytidine. UTP + Cytidine <=> UDP + CMP (R00516). Catalysed by uridine kinase: CG018_01545.
- CMP <=> Cytidine. GTP + Cytidine <=> GDP + CMP (R00517, EC 2.7.1.48). Catalysed by uridine kinase: CG018_01545.
- CMP <=> Cytidine. dATP + Cytidine <=> dADP + CMP (R01548). Catalysed by uridine kinase: CG018_01545.
- CMP <=> Cytidine. dGTP + Cytidine <=> dGDP + CMP (R02091). Catalysed by uridine kinase: CG018_01545.
- CMP <=> Cytidine. dCTP + Cytidine <=> dCDP + CMP (R02371). Catalysed by uridine kinase: CG018_01545.
- CMP <=> Cytidine. dUTP + Cytidine <=> dUDP + CMP (R02372). Catalysed by uridine kinase: CG018_01545.
- dUMP <=> dCMP. dCMP + H2O <=> dUMP + Ammonia (R01663, EC 3.5.4.12). Catalysed by dCMP deaminase: CG018_06865.
- 5-Aminopentanoate <=> D-Proline (R02825, EC 1.21.4.1). Catalysed by D-proline reductase (dithiol) PrdA: prdA (CG018_01120), prdA (CG018_01700); D-proline reductase (dithiol) PrdB: prdB (CG018_01110), prdB (CG018_01690).
- L-Serine <=> Dehydroalanine. L-Serine <=> Dehydroalanine + H2O (R00590, EC 4.3.1.17). Catalysed by L-serine dehydratase: sdaAA, sdaAB.
- L-Serine <=> 5,10-Methylenetetrahydromethanopterin. L-Serine + 5,6,7,8-Tetrahydromethanopterin <=> 5,10-Methylenetetrahydromethanopterin + Glycine + H2O (R09099, EC 2.1.2.1). Catalysed by glycine hydroxymethyltransferase: glyA.
- UMP <=> Uridine. UTP + Uridine <=> UDP + UMP (R00967). Catalysed by uridine kinase: CG018_01545.
- UMP <=> Uridine. GTP + Uridine <=> GDP + UMP (R00968, EC 2.7.1.48). Catalysed by uridine kinase: CG018_01545.
- UMP <=> Uridine. ITP + Uridine <=> IDP + UMP (R00970). Catalysed by uridine kinase: CG018_01545.
- UMP <=> Uridine. dGTP + Uridine <=> dGDP + UMP (R01880). Catalysed by uridine kinase: CG018_01545.
- UMP <=> Uridine. dTTP + Uridine <=> dTDP + UMP (R02097). Catalysed by uridine kinase: CG018_01545.
- UMP <=> Uridine. dCTP + Uridine <=> dCDP + UMP (R02327). Catalysed by uridine kinase: CG018_01545.
- UMP <=> Uridine. dUTP + Uridine <=> dUDP + UMP (R02332). Catalysed by uridine kinase: CG018_01545.
- Thiamin diphosphate <=> Thiamin monophosphate. Thiamin diphosphate + H2O <=> Thiamin monophosphate + Orthophosphate (R00615, EC 3.6.1.-). Catalysed by ribosome biogenesis GTPase / thiamine phosphate phosphatase: rsgA.
- Links Ubiquinol and Ubiquinone. 2 Ubiquinol + Oxygen + 4 H+ <=> 2 Ubiquinone + 2 H2O + 4 H+ (R11325, EC 7.1.1.7). Catalysed by cytochrome bd ubiquinol oxidase subunit II: cydB (CG018_06465).
- D-Glucuronolactone <=> D-Glucarate. D-Glucuronolactone + NAD+ + 2 H2O <=> D-Glucarate + NADH + H+ (R02957, EC 1.2.1.3). Catalysed by aldehyde dehydrogenase (NAD+): CG018_07065.
- Indole-3-acetaldehyde <=> Indole-3-acetate. Indole-3-acetaldehyde + NAD+ + H2O <=> Indole-3-acetate + NADH + H+ (R02678, EC 1.2.1.3). Catalysed by aldehyde dehydrogenase (NAD+): CG018_07065.
- Nicotinate D-ribonucleoside <=> Nicotinate. Nicotinate D-ribonucleoside + Orthophosphate <=> Nicotinate + alpha-D-Ribose 1-phosphate + H+ (R02295, EC 2.4.2.1). Catalysed by purine-nucleoside phosphorylase: deoD.
- dGDP <=> dGTP. dGTP + Pyruvate <=> dGDP + Phosphoenolpyruvate (R01858, EC 2.7.1.40). Catalysed by pyruvate kinase: CG018_00730, pyk.
- L-Alanine <=> Pyruvate. L-Alanine + NAD+ + H2O <=> Pyruvate + Ammonia + NADH + H+ (R00396, EC 1.4.1.1). Catalysed by alanine dehydrogenase: ald (CG018_07895).
- L-Alanine <=> D-Alanine (R00401, EC 5.1.1.1). Catalysed by alanine racemase: alr (CG018_06140).
- Thiamine <=> 5-(2-Hydroxyethyl)-4-methylthiazole + 4-Amino-5-hydroxymethyl-2-methylpyrimidine. Thiamine + H2O <=> 4-Amino-5-hydroxymethyl-2-methylpyrimidine + 5-(2-Hydroxyethyl)-4-methylthiazole + H+ (R02133, EC 3.5.99.2). Catalysed by thiaminase (transcriptional activator TenA): tenA (CG018_04060).
- 4-Amino-5-aminomethyl-2-methylpyrimidine <=> 4-Amino-5-hydroxymethyl-2-methylpyrimidine. 4-Amino-5-aminomethyl-2-methylpyrimidine + H2O <=> 4-Amino-5-hydroxymethyl-2-methylpyrimidine + Ammonia (R09993, EC 3.5.99.2). Catalysed by thiaminase (transcriptional activator TenA): tenA.
- Thymidine <=> dTMP. ATP + Thymidine <=> ADP + dTMP (R01567, EC 2.7.1.21). Catalysed by thymidine kinase: CG018_06505.
- Starch <=> Dextrin. Starch <=> Dextrin + Maltose (R02112, EC 3.2.1.133). Catalysed by cyclomaltodextrinase / maltogenic alpha-amylase / neopullulanase: CG018_06380.
- Cyclomaltodextrin <=> Maltodextrin. Cyclomaltodextrin + H2O <=> Maltodextrin (R03122, EC 3.2.1.54). Catalysed by cyclomaltodextrinase / maltogenic alpha-amylase / neopullulanase: CG018_06380.
- Maltodextrin <=> Maltose. Maltodextrin + H2O <=> Maltose (R11262, EC 3.2.1.133). Catalysed by cyclomaltodextrinase / maltogenic alpha-amylase / neopullulanase: CG018_06380.
- Maltose <=> D-Glucose. Amylose + n D-Glucose <=> n Maltose (R05196, EC 2.4.1.25). Catalysed by 4-alpha-glucanotransferase: malQ.
- Propanoate <=> Propanoyl phosphate. ATP + Propanoate <=> ADP + Propanoyl phosphate (R01353, EC 2.7.2.1). Catalysed by acetate kinase: CG018_07015.
- D-Tagatose 6-phosphate <=> D-Tagatose 1,6-bisphosphate. D-Tagatose 6-phosphate + ATP <=> D-Tagatose 1,6-bisphosphate + ADP (R03236, EC 2.7.1.11). Catalysed by 6-phosphofructokinase 1: pfkA.
- D-Tagatose 6-phosphate <=> D-Tagatose 1,6-bisphosphate. CTP + D-Tagatose 6-phosphate <=> CDP + D-Tagatose 1,6-bisphosphate (R03237, EC 2.7.1.11). Catalysed by 6-phosphofructokinase 1: pfkA.
- D-Tagatose 6-phosphate <=> D-Tagatose 1,6-bisphosphate. UTP + D-Tagatose 6-phosphate <=> UDP + D-Tagatose 1,6-bisphosphate (R03238, EC 2.7.1.11). Catalysed by 6-phosphofructokinase 1: pfkA.
- D-Tagatose 6-phosphate <=> D-Tagatose 1,6-bisphosphate. ITP + D-Tagatose 6-phosphate <=> IDP + D-Tagatose 1,6-bisphosphate (R03239, EC 2.7.1.11). Catalysed by 6-phosphofructokinase 1: pfkA.
- 4-Aminobutyraldehyde <=> 4-Aminobutanoate. 4-Aminobutyraldehyde + NADP+ + H2O <=> 4-Aminobutanoate + NADPH + H+ (R01986, EC 1.2.1.3). Catalysed by aldehyde dehydrogenase (NAD+): CG018_07065.
- 4-Aminobutyraldehyde <=> 4-Aminobutanoate. 4-Aminobutyraldehyde + NAD+ + H2O <=> 4-Aminobutanoate + NADH + H+ (R02549, EC 1.2.1.3). Catalysed by aldehyde dehydrogenase (NAD+): CG018_07065.
- 3,4-Dihydroxymandelaldehyde <=> 3,4-Dihydroxyphenylethyleneglycol. 3,4-Dihydroxyphenylethyleneglycol + NAD+ <=> 3,4-Dihydroxymandelaldehyde + NADH + H+ (R04880, EC 1.1.1.1). Catalysed by acetaldehyde dehydrogenase / alcohol dehydrogenase: CG018_03070, CG018_03105.
- Parapyruvate <=> Pyruvate. Parapyruvate <=> 2 Pyruvate (R00008, EC 4.1.3.17). Catalysed by 4-hydroxy-4-methyl-2-oxoglutarate aldolase: CG018_00890.
- UDP-L-arabinose <=> UDP-L-arabinofuranose (R09009, EC 5.4.99.9). Catalysed by UDP-galactopyranose mutase: glf.
- sn-Glycerol 3-phosphate <=> Glycerol. ATP + Glycerol <=> ADP + sn-Glycerol 3-phosphate (R00847, EC 2.7.1.30). Catalysed by glycerol kinase: glpK (CG018_03330).
- N-Acetyl-D-glucosamine 6-phosphate <=> D-Glucosamine 6-phosphate. N-Acetyl-D-glucosamine 6-phosphate + H2O <=> D-Glucosamine 6-phosphate + Acetate (R02059, EC 3.5.1.25). Catalysed by N-acetylglucosamine-6-phosphate deacetylase: nagA (CG018_02445).
- CDP-diacylglycerol <=> Phosphatidylglycerophosphate. CDP-diacylglycerol + sn-Glycerol 3-phosphate <=> CMP + Phosphatidylglycerophosphate (R01801, EC 2.7.8.5). Catalysed by CDP-diacylglycerol---glycerol-3-phosphate 3-phosphatidyltransferase: pgsA (CG018_06725).
- Cardiolipin <=> Phosphatidylglycerol. 2 Phosphatidylglycerol <=> Cardiolipin + Glycerol (R07390, EC 2.7.8.-). Catalysed by cardiolipin synthase A/B: cls (CG018_04240).
- Peptide <=> L-Proline. Peptide + H2O <=> L-Proline + Peptide (R00135, EC 3.4.11.5). Catalysed by proline iminopeptidase: pip (CG018_03130), pip (CG018_03135).
- 4-Carboxy-4-hydroxy-2-oxoadipate <=> Oxaloacetate. 4-Carboxy-4-hydroxy-2-oxoadipate <=> Oxaloacetate + Pyruvate (R00350, EC 4.1.3.17). Catalysed by 4-hydroxy-4-methyl-2-oxoglutarate aldolase: CG018_00890.
- L-Asparagine <=> L-Aspartate. L-Asparagine + H2O <=> L-Aspartate + Ammonia (R00485, EC 3.5.1.1). Catalysed by L-asparaginase: CG018_03565.
- Ethanol <=> Acetaldehyde. Ethanol + NAD+ <=> Acetaldehyde + NADH + H+ (R00754, EC 1.1.1.1). Catalysed by acetaldehyde dehydrogenase / alcohol dehydrogenase: CG018_03070, CG018_03105.
- Butanal <=> Butanoyl-CoA. Butanal + CoA + NAD+ <=> Butanoyl-CoA + NADH + H+ (R01172, EC 1.2.1.10). Catalysed by acetaldehyde dehydrogenase / alcohol dehydrogenase: CG018_03070, CG018_03105.
- Butanoylphosphate <=> Butanoic acid. ATP + Butanoic acid <=> ADP + Butanoylphosphate (R01688, EC 2.7.2.7). Catalysed by butyrate kinase: buk (CG018_06950).
- (R)-S-Lactoylglutathione <=> (R)-Lactate. (R)-S-Lactoylglutathione + H2O <=> Glutathione + (R)-Lactate (R01736, EC 3.1.2.6). Catalysed by hydroxyacylglutathione hydrolase: CG018_00535, CG018_00540, CG018_04335.
- Imidazole-4-acetaldehyde <=> Imidazole-4-acetate. Imidazole-4-acetaldehyde + NAD+ + H2O <=> Imidazole-4-acetate + NADH + H+ (R04065, EC 1.2.1.3). Catalysed by aldehyde dehydrogenase (NAD+): CG018_07065.
- (S)-Lactaldehyde <=> (S)-Lactate. (S)-Lactaldehyde + NAD+ + H2O <=> (S)-Lactate + NADH + H+ (R01446, EC 1.2.1.22). Catalysed by lactaldehyde dehydrogenase / glycolaldehyde dehydrogenase: CG018_03550.
- Nicotinamide-beta-riboside <=> Nicotinamide. Nicotinamide-beta-riboside + Orthophosphate <=> Nicotinamide + alpha-D-Ribose 1-phosphate (R02294, EC 2.4.2.1). Catalysed by purine-nucleoside phosphorylase: deoD.
- Nicotinamide D-ribonucleotide <=> NAD+. ATP + Nicotinamide D-ribonucleotide <=> Diphosphate + NAD+ (R00137, EC 2.7.7.18). Catalysed by nicotinate-nucleotide adenylyltransferase: nadD.
- Deoxyuridine <=> dUMP. ATP + Deoxyuridine <=> ADP + dUMP (R02099, EC 2.7.1.21). Catalysed by thymidine kinase: CG018_06505.
- Deoxyuridine <=> Uracil. Deoxyuridine + Orthophosphate <=> Uracil + 2-Deoxy-D-ribose 1-phosphate (R02484, EC 2.4.2.1). Catalysed by purine-nucleoside phosphorylase: deoD.
- (R)-S-Lactoylglutathione <=> Methylglyoxal. (R)-S-Lactoylglutathione <=> Glutathione + Methylglyoxal (R02530, EC 4.4.1.5). Catalysed by lactoylglutathione lyase: CG018_06255.
- 2-Deoxy-D-ribose 5-phosphate <=> D-Glyceraldehyde 3-phosphate. 2-Deoxy-D-ribose 5-phosphate <=> D-Glyceraldehyde 3-phosphate + Acetaldehyde (R01066, EC 4.1.2.4). Catalysed by deoxyribose-phosphate aldolase: deoC (CG018_05545).
- UDP-N-acetylmuramoyl-L-alanyl-D-glutamate <=> UDP-N-acetylmuramoyl-L-alanyl-gamma-D-glutamyl-L-lysine. ATP + UDP-N-acetylmuramoyl-L-alanyl-D-glutamate + L-Lysine <=> ADP + Orthophosphate + UDP-N-acetylmuramoyl-L-alanyl-gamma-D-glutamyl-L-lysine (R02786, EC 6.3.2.7). Catalysed by UDP-N-acetylmuramoyl-L-alanyl-D-glutamate-L-lysine ligase: CG018_05765.
- Undecaprenyl-diphospho-N-acetylmuramoyl-(N-acetylglucosamine)-L-alanyl-gamma-D-glutamyl-L-lysyl-D-alanyl-D-alanine <=> Undecaprenyl-diphospho-N-acetylmuramoyl-(N-acetylglucosamine)-L-alanyl-D-isoglutaminyl-L-lysyl-D-alanyl-D-alanine. ATP + Undecaprenyl-diphospho-N-acetylmuramoyl-(N-acetylglucosamine)-L-alanyl-gamma-D-glutamyl-L-lysyl-D-alanyl-D-alanine + Ammonia <=> ADP + Orthophosphate + Undecaprenyl-diphospho-N-acetylmuramoyl-(N-acetylglucosamine)-L-alanyl-D-isoglutaminyl-L-lysyl-D-alanyl-D-alanine (R05030, EC 6.3.5.13). Catalysed by lipid II isoglutaminyl synthase (glutamine-hydrolysing): CG018_06590.
- 3-Mercaptolactate <=> Mercaptopyruvate. 3-Mercaptolactate + NAD+ <=> Mercaptopyruvate + NADH + H+ (R03104, EC 1.1.1.27). Catalysed by L-lactate dehydrogenase: CG018_02480.
- 4-Trimethylammoniobutanal <=> 4-Trimethylammoniobutanoate. 4-Trimethylammoniobutanal + NAD+ + H2O <=> 4-Trimethylammoniobutanoate + NADH + H+ (R03283, EC 1.2.1.3). Catalysed by aldehyde dehydrogenase (NAD+): CG018_07065.
- Hydrogen selenide <=> Selenophosphoric acid. ATP + Hydrogen selenide + H2O <=> AMP + Selenophosphoric acid + Orthophosphate (R03595, EC 2.7.9.3). Catalysed by selenide, water dikinase: selD (CG018_01290).
- L-Glutamyl-tRNA(Gln) <=> L-Glutamate. ATP + L-Glutamate + tRNA(Gln) <=> AMP + Diphosphate + L-Glutamyl-tRNA(Gln) (R03651, EC 6.1.1.24). Catalysed by nondiscriminating glutamyl-tRNA synthetase: CG018_04245.
- 5-Hydroxyindoleacetaldehyde <=> 5-Hydroxyindoleacetate. 5-Hydroxyindoleacetaldehyde + NAD+ + H2O <=> 5-Hydroxyindoleacetate + H+ + NADH (R04903, EC 1.2.1.3). Catalysed by aldehyde dehydrogenase (NAD+): CG018_07065.
- L-Selenocystathionine <=> Selenohomocysteine. L-Selenocystathionine + H2O <=> Selenohomocysteine + Ammonia + Pyruvate (R04941, EC 4.4.1.13). Catalysed by cysteine-S-conjugate beta-lyase: CG018_00350.
- Selenohomocysteine <=> L-Selenomethionine. Selenohomocysteine + 5-Methyltetrahydropteroyltri-L-glutamate <=> L-Selenomethionine + Tetrahydropteroyltri-L-glutamate (R09365, EC 2.1.1.14). Catalysed by 5-methyltetrahydropteroyltriglutamate--homocysteine methyltransferase: CG018_04320.
- L-Selenomethionine <=> Selenomethionyl-tRNA(Met). ATP + L-Selenomethionine + tRNA(Met) <=> AMP + Diphosphate + Selenomethionyl-tRNA(Met) (R04773, EC 6.1.1.10). Catalysed by methionyl-tRNA synthetase: CG018_03920.
- trans-3-Chloroacrylic acid <=> trans-3-Chloroallyl aldehyde. trans-3-Chloroallyl aldehyde + H2O <=> trans-3-Chloroacrylic acid + 2 H+ (R05237, EC 1.2.1.3). Catalysed by aldehyde dehydrogenase (NAD+): CG018_07065.
- trans-3-Chloroallyl aldehyde <=> trans-3-Chloro-2-propene-1-ol. trans-3-Chloro-2-propene-1-ol + NAD+ <=> trans-3-Chloroallyl aldehyde + NADH + H+ (R05233, EC 1.1.1.1). Catalysed by acetaldehyde dehydrogenase / alcohol dehydrogenase: CG018_03070, CG018_03105.
- cis-3-Chloroacrylic acid <=> cis-3-Chloroallyl aldehyde. cis-3-Chloroallyl aldehyde + H2O <=> cis-3-Chloroacrylic acid + 2 H+ (R05238, EC 1.2.1.3). Catalysed by aldehyde dehydrogenase (NAD+): CG018_07065.
- cis-3-Chloroallyl aldehyde <=> cis-3-Chloro-2-propene-1-ol. cis-3-Chloro-2-propene-1-ol + NAD+ <=> cis-3-Chloroallyl aldehyde + NADH + H+ (R05234, EC 1.1.1.1). Catalysed by acetaldehyde dehydrogenase / alcohol dehydrogenase: CG018_03070, CG018_03105.
- Chloroacetic acid <=> Chloroacetaldehyde. Chloroacetaldehyde + NAD+ + H2O <=> Chloroacetic acid + NADH + H+ (R05286, EC 1.2.1.3). Catalysed by aldehyde dehydrogenase (NAD+): CG018_07065.
- (R)-Lipoate <=> Lipoyl-AMP. ATP + (R)-Lipoate <=> Diphosphate + Lipoyl-AMP (R07770, EC 6.3.1.20). Catalysed by lipoate---protein ligase: CG018_00450.
- scyllo-Inositol <=> 2,4,6/3,5-Pentahydroxycyclohexanone. scyllo-Inositol + NADP+ <=> 2,4,6/3,5-Pentahydroxycyclohexanone + NADPH + H+ (R09954, EC 1.1.1.-). Catalysed by scyllo-inositol 2-dehydrogenase (NADP+): CG018_04230.
- Propan-2-ol <=> Acetone. Acetone + NADPH + H+ <=> Propan-2-ol + NADP+ (R01550, EC 1.1.1.80). Catalysed by isopropanol dehydrogenase (NADP+): CG018_07820.
- (R)-Lipoate <=> Enzyme N6-(lipoyl)lysine. ATP + (R)-Lipoate + [Lipoyl-carrier protein]-L-lysine <=> Protein N6-(lipoyl)lysine + AMP + Diphosphate (R11143, EC 6.3.1.20). Catalysed by lipoate---protein ligase: CG018_00450.
- (R)-Lipoate <=> Lipoylprotein. ATP + (R)-Lipoate + Glycine cleavage system H <=> Lipoylprotein + AMP + Diphosphate (R12433, EC 6.3.1.20). Catalysed by lipoate---protein ligase: CG018_00450.
- Dihydrolipoate <=> Dihydrolipoyl-AMP. ATP + Dihydrolipoate <=> Dihydrolipoyl-AMP + Diphosphate (R12434). Catalysed by lipoate---protein ligase: CG018_00450.

## Other genes on the map
- atpB (CG018_01080): F-type H+-transporting ATPase subunit a [K02108]
- atpF (CG018_01070): F-type H+-transporting ATPase subunit b [K02109]
- CG018_01075: F0F1 ATP synthase subunit C [K02110]
- atpD (CG018_01050): F-type H+/Na+-transporting ATPase subunit beta [K02112; EC 7.1.2.2, 7.2.2.1]
- atpH (CG018_01065): F-type H+-transporting ATPase subunit delta [K02113]
- CG018_01055: F0F1 ATP synthase subunit gamma [K02115]
- nagB (CG018_02450): glucosamine-6-phosphate deaminase [K02564; EC 3.5.99.6]

This pathway is Metabolic pathways - Gemella sp. ND 6198.
KEGG pathway geq01100

## Modules complete in this genome
- Cysteine biosynthesis, serine => cysteine (M00021)
- De novo purine biosynthesis, PRPP + glutamine => IMP (M00048)
- Glycolysis, core module involving three-carbon compounds (M00002)
- Pentose phosphate pathway, non-oxidative phase, fructose-6P => ribose-5P (M00007)
- Coenzyme A biosynthesis, pantothenate => CoA (M00120)
- F-type ATPase, prokaryotes and chloroplasts (M00157)
- Phosphate acetyltransferase-acetate kinase pathway, acetyl-CoA => acetate (M00579)
- Pyruvate oxidation, pyruvate => acetyl-CoA (M00307)
- Phosphatidylethanolamine (PE) biosynthesis, PA => PS => PE (M00093)
- Glycogen biosynthesis, glucose-1P => glycogen/starch (M00854)
- UDP-GlcNAc biosynthesis, prokaryotes, Fru-6P => UDP-GlcNAc (M00909)
- Thiamine salvage pathway, HMP/HET => TMP (M00899)
- UDP-MurNAc biosynthesis, Fru-6P => UDP-MurNAc (M00995)
- UDP-Galf biosynthesis, UDP-Glc => UDP-Galf (M01004)
